iBWG_1329 (pascalaldo/bigg_models_data): Citric Acid Cycle
Organism: an organism or community that the file does not name
14 reactions and 21 genes.

reaction | equation | compartment | EC | gene rule | PMID
FRD3: fumarate reductase | Fumarate + 2-Demethylmenaquinol 8 -> 2-Demethylmenaquinone 8 + Succinate | cytosol | 1.3.99.1 | BWG_3866 and BWG_3867 and BWG_3868 and BWG_3869 | -
SUCOAS: succinyl-CoA synthetase (ADP-forming) | ATP + Coenzyme A + Succinate <-> Phosphate + Succinyl-CoA + ADP | cytosol | 6.2.1.5 | BWG_0586 and BWG_0587 | -
FUM: fumarase | H2O + Fumarate <-> L-Malate | cytosol | 4.2.1.2 | BWG_1427 or BWG_1426 | -
MDH: malate dehydrogenase | Nicotinamide adenine dinucleotide + L-Malate <-> Oxaloacetate + Nicotinamide adenine dinucleotide - reduced + H+ | cytosol | 1.1.1.299, 1.1.1.37 | BWG_2937 | -
CS: citrate synthase | Oxaloacetate + H2O + Acetyl-CoA -> Coenzyme A + H+ + Citrate | cytosol | 2.3.3.1, 2.3.3.16, 2.3.3.3 | BWG_0579 | -
ACONTa: aconitase (half-reaction A, Citrate hydro-lyase) | Citrate <-> cis-Aconitate + H2O | cytosol | 4.2.1.3 | BWG_0111 or BWG_1107 | -
ACONTb: aconitase (half-reaction B, Isocitrate hydro-lyase) | cis-Aconitate + H2O <-> Isocitrate | cytosol | 4.2.1.3 | BWG_0111 or BWG_1107 | -
ICDHyr: isocitrate dehydrogenase (NADP) | Isocitrate + Nicotinamide adenine dinucleotide phosphate <-> Nicotinamide adenine dinucleotide phosphate - reduced + CO2 + 2-Oxoglutarate | cytosol | 1.1.1.42 | BWG_0984 | -
AKGDH: 2-Oxogluterate dehydrogenase | Coenzyme A + Nicotinamide adenine dinucleotide + 2-Oxoglutarate -> CO2 + Nicotinamide adenine dinucleotide - reduced + Succinyl-CoA | cytosol | 1.2.1.52, 1.2.4.2, 1.8.1.4 | BWG_0109 and BWG_0584 and BWG_0585 | -
CITL: Citrate lyase | Citrate -> Oxaloacetate + Acetate | cytosol | 4.1.3.6 | (BWG_0488 and BWG_0489 and BWG_0490) and BWG_0487 | -
MOX: malate oxidase | O2 + L-Malate <-> Oxaloacetate + Hydrogen peroxide | cytosol | 1.1.5.4 | - | -
MDH2: Malate dehydrogenase (ubiquinone 8 as acceptor) | L-Malate + Ubiquinone-8 -> Ubiquinol-8 + Oxaloacetate | cytosol | - | BWG_1984 | -
MDH3: Malate dehydrogenase (menaquinone 8 as acceptor) | Menaquinone 8 + L-Malate -> Oxaloacetate + Menaquinol 8 | cytosol | - | BWG_1984 | -
FRD2: fumarate reductase | Menaquinol 8 + Fumarate -> Succinate + Menaquinone 8 | cytosol | - | BWG_3866 and BWG_3867 and BWG_3868 and BWG_3869 | -